Glycolysis/gluconeogenesis in Escherichia coli APEC O1
Subsystem of AGORA2 Escherichia coli APEC O1, a genome-scale metabolic model of Escherichia coli APEC O1, version 2.01. It holds 38 reactions and 75 genes.

1. 6-phospho-beta-glucosidase (6PHBG), EC 3.2.1.86
   Water + Salicin 6-phosphate → 2-(Hydroxymethyl)phenol + D-Glucose 6-phosphate  (cytosol)
   Genes: WP_000643257.1 or WP_000110376.1 or WP_000078750.1 or APECO1_RS08405 or APECO1_RS21245 or APECO1_RS16465 or WP_001350137.1 or WP_000012592.1
   MetaNetX MNXR68225

2. alpha-D-Glucose 6-phosphate ketol-isomerase (G6PI), EC 5.3.1.9
   D-Glucose 6-phosphate ⇌ beta-D-glucose 6-phosphate  (cytosol)
   Genes: APECO1_RS22980 or WP_000789981.1
   MetaNetX MNXR69084

3. beta-D-Glucose 6-phosphate ketol-isomerase (G6PI3), EC 5.3.1.9
   beta-D-glucose 6-phosphate ⇌ D-Fructose 6-phosphate  (cytosol)
   Genes: WP_000789981.1 or APECO1_RS22980
   MetaNetX MNXR82946

4. Phosphofructokinase (PFK), EC 2.7.1.11
   ATP + D-Fructose 6-phosphate → ADP + D-Fructose 1,6-bisphosphate + proton  (cytosol)
   Genes: 405955.13.1813_23.peg or 405955.13.4383_22.peg
   MetaNetX MNXR102507

5. Fructose-Bisphosphate Aldolase (FBA), EC 4.1.2.13
   D-Fructose 1,6-bisphosphate ⇌ Dihydroxyacetone phosphate + Glyceraldehyde 3-phosphate  (cytosol)
   Genes: 405955.13.2311_4.peg or 405955.13.3244_5.peg or 405955.13.3920_5.peg
   Rhea 14732; KEGG R01068; MetaNetX MNXR99459

6. Triose-Phosphate Isomerase (TPI), EC 5.3.1.1
   Dihydroxyacetone phosphate ⇌ Glyceraldehyde 3-phosphate  (cytosol)
   Genes: 405955.13.4387_45.peg
   KEGG R01015; MetaNetX MNXR104918

7. Glyceraldehyde-3-Phosphate Dehydrogenase (GAPD), EC 1.2.1.12, 1.2.1.59
   Glyceraldehyde 3-phosphate + Nicotinamide adenine dinucleotide + hydrogenphosphate ⇌ 3-Phospho-D-glyceroyl phosphate + proton + Nicotinamide adenine dinucleotide - reduced  (cytosol)
   Rhea 10303; KEGG R01061; MetaNetX MNXR100040

8. Acylphosphatase (ACYP), EC 3.6.1.7
   3-Phospho-D-glyceroyl phosphate + Water → 3-Phospho-D-glycerate + proton + hydrogenphosphate  (cytosol)
   Genes: APECO1_RS04930
   KEGG R01515; MetaNetX MNXR95410

9. Phosphoglycerate Kinase (PGK), EC 2.7.2.3
   3-Phospho-D-glycerate + ATP ⇌ 3-Phospho-D-glyceroyl phosphate + ADP  (cytosol)
   Genes: 405955.13.3245_30.peg
   Rhea 14804; KEGG R01512; MetaNetX MNXR102538

10. Diphosphoglyceromutase (DPGM), EC 5.4.2.4
   3-Phospho-D-glyceroyl phosphate ⇌ 2,3-bisphosphonato-D-glycerate(5-) + proton  (cytosol)
   Genes: APECO1_RS11365
   MetaNetX MNXR97765

11. Phosphoglycerate Mutase (PGM), EC 5.4.2.1, 5.4.2.11, 5.4.2.12
   D-Glycerate 2-phosphate ⇌ 3-Phospho-D-glycerate  (cytosol)
   Genes: 405955.13.5019_33.peg or 405955.13.712_33.peg
   Rhea 15904; KEGG R01518; MetaNetX MNXR102547

12. Fructose-Bisphosphatase (FBP), EC 3.1.3.11
   D-Fructose 1,6-bisphosphate + Water → D-Fructose 6-phosphate + hydrogenphosphate  (cytosol)
   Genes: 405955.13.3255_10.peg or 405955.13.4393_10.peg or 405955.13.4812_8.peg
   MetaNetX MNXR99465

13. Glucose-6-Phosphate Isomerase (PGI), EC 5.3.1.9
   D-Glucose 6-phosphate ⇌ D-Fructose 6-phosphate  (cytosol)
   Genes: 405955.13.4500_27.peg
   MetaNetX MNXR102535

14. phosphoglucomutase (PGMT2), EC 5.4.2.2
   beta D-Glucose 1-phosphate ⇌ beta-D-glucose 6-phosphate  (cytosol)
   Genes: (WP_000775761.1 or APECO1_RS07290) or (WP_000775761.1 or APECO1_RS07290)
   MetaNetX MNXR6562

15. Phosphoglucomutase (PGMT), EC 5.4.2.2, 5.4.2.5, 5.4.2.8
   D-Glucose 1-phosphate ⇌ D-Glucose 6-phosphate  (cytosol)
   Genes: (WP_001295873.1 or APECO1_RS03355) or (WP_000775761.1 or APECO1_RS07290)
   KEGG R08639; MetaNetX MNXR102548

16. Salicin 6 phosphate glucohydrolase (6PHBG2), EC 3.2.1.86
   Water + Salicin 6-phosphate → 2-(Hydroxymethyl)phenol + beta-D-glucose 6-phosphate  (cytosol)
   Genes: APECO1_RS15455 or (WP_000012592.1 or WP_001350137.1 or APECO1_RS16465 or WP_000643257.1 or WP_000078750.1 or WP_000110376.1 or APECO1_RS08405 or APECO1_RS21245) or (APECO1_RS16465 or WP_000110376.1 or WP_000078750.1 or WP_000643257.1 or APECO1_RS21245 or APECO1_RS08405 or WP_000012592.1 or WP_001350137.1)
   MetaNetX MNXR54928

17. Arbutin 6-phosphate glucohydrolase (AB6PGH), EC 3.2.1.86
   Arbutin 6-phosphate + Water → D-Glucose 6-phosphate + Hydroquinone  (cytosol)
   Genes: WP_000012592.1 or WP_001350137.1 or APECO1_RS16465 or APECO1_RS08405 or APECO1_RS21245 or WP_000643257.1 or WP_000110376.1 or WP_000078750.1
   MetaNetX MNXR80352

18. Arbutin 6-phosphate glucohydrolase (AB6PGH2), EC 3.2.1.86
   Arbutin 6-phosphate + Water → beta-D-glucose 6-phosphate + Hydroquinone  (cytosol)
   Genes: APECO1_RS15455 or (APECO1_RS16465 or WP_000110376.1 or WP_000078750.1 or WP_000643257.1 or APECO1_RS21245 or APECO1_RS08405 or WP_000012592.1 or WP_001350137.1) or (APECO1_RS16465 or APECO1_RS21245 or APECO1_RS08405 or WP_000078750.1 or WP_000110376.1 or WP_000643257.1 or WP_000012592.1 or WP_001350137.1)
   MetaNetX MNXR79708

19. alpha-D-Hexose 1-phosphate 1,6-phosphomutase (AHPPM)
   alpha-D-Hexose 1-phosphate ⇌ alpha-D-Hexose 6-phosphate  (cytosol)
   Genes: APECO1_RS07290 or WP_000775761.1

20. alcohol dehydrogenase (ethanol) (ALCD2x), EC 1.1.1.1, 1.1.1.71
   Ethanol + Nicotinamide adenine dinucleotide ⇌ Acetaldehyde + proton + Nicotinamide adenine dinucleotide - reduced  (cytosol)
   Genes: (WP_000737376.1 or WP_000135343.1 or APECO1_RS22145 or APECO1_RS06570 or WP_001555771.1 or WP_000234743.1 or APECO1_RS20555 or APECO1_RS03280 or APECO1_RS24770 or WP_001058819.1 or WP_000645197.1 or APECO1_RS08185 or APECO1_RS01760) or (WP_000234743.1 or APECO1_RS20555 or APECO1_RS03280 or APECO1_RS24770 or WP_001555771.1 or WP_000645197.1 or APECO1_RS08185 or APECO1_RS01760 or WP_001058819.1 or WP_000737376.1 or WP_000135343.1 or APECO1_RS22145 or APECO1_RS06570)
   Rhea 25293; KEGG R00754; MetaNetX MNXR95725

21. Aldehyde Dehydrogenase (Acetaldehyde, NAD) (ALDD2x), EC 1.2.1.3, 1.2.1.5
   Acetaldehyde + Water + Nicotinamide adenine dinucleotide → Acetate + 2 proton + Nicotinamide adenine dinucleotide - reduced  (cytosol)
   Genes: WP_001075686.1 or WP_000115979.1 or WP_000153502.1 or WP_000183978.1 or WP_000997838.1
   Rhea 25297; KEGG R00710; MetaNetX MNXR95749

22. Acetyl Coenzyme A Synthetase (ACS), EC 6.2.1.1
   Acetate + ATP + Coenzyme A → Acetyl-CoA + AMP + Diphosphate  (cytosol)
   Genes: WP_000078225.1 or APECO1_RS23285
   Rhea 23179; KEGG R00235; MetaNetX MNXR95413

23. pyruvate dehydrogenase (dihydrolipoamide) reversible (PDHbr), EC 2.3.1.12
   S-Acetyldihydrolipoamide + Coenzyme A ⇌ Acetyl-CoA + dihydrolipoamide  (cytosol)
   Genes: APECO1_RS00635
   MetaNetX MNXR55828

24. pyruvate dehydrogenase (dihydrolipoamide dehydrogenase) (PDHc), EC 1.8.1.4
   dihydrolipoamide + Nicotinamide adenine dinucleotide → proton + lipoamide + Nicotinamide adenine dinucleotide - reduced  (cytosol)
   Genes: APECO1_RS00640 or APECO1_RS23170 or APECO1_RS00640 or APECO1_RS01605
   MetaNetX MNXR55548

25. aldehyde dehydrogenase D glyceraldehyde NAD (ALDD8x)
   D-Glyceraldehyde + Water + Nicotinamide adenine dinucleotide → D-glycerate + 2 proton + Nicotinamide adenine dinucleotide - reduced  (cytosol)
   Genes: WP_000997838.1 or WP_000183978.1 or WP_000153502.1 or WP_000115979.1 or WP_001075686.1

26. 6-phospho-beta-glucosidase (BGLA1), EC 3.2.1.86
   6-Phospho-beta-D-glucosyl-(1,4)-D-glucose + Water → D-Glucose 6-phosphate + D-glucose  (cytosol)
   Genes: (APECO1_RS16465 or WP_000643257.1 or WP_000110376.1 or WP_000078750.1 or APECO1_RS08405 or APECO1_RS21245 or WP_000012592.1 or WP_001350137.1) or (APECO1_RS16465 or WP_000643257.1 or WP_000078750.1 or WP_000110376.1 or APECO1_RS08405 or APECO1_RS21245 or WP_000012592.1 or WP_001350137.1)
   MetaNetX MNXR93692

27. aldose 1-epimerase (glucose), reversible (GALM1r), EC 5.1.3.3
   beta D-glucose ⇌ D-glucose  (cytosol)
   Genes: (APECO1_RS22160 or APECO1_RS03650) or APECO1_RS03665
   MetaNetX MNXR93728

28. Hexokinase (D-Glucose:ATP) (HEX1), EC 2.7.1.1, 2.7.1.2
   ATP + D-glucose → ADP + D-Glucose 6-phosphate + proton  (cytosol)
   Genes: WP_000170355.1 or APECO1_RS13460
   Rhea 17828; KEGG R00299; MetaNetX MNXR100612

29. Enolase (ENO), EC 4.2.1.11
   D-Glycerate 2-phosphate ⇌ Water + Phosphoenolpyruvate  (cytosol)
   Genes: 405955.13.3088_3.peg
   Rhea 10167; KEGG R00658; MetaNetX MNXR97932

30. Pyruvate Kinase (PYK), EC 2.7.1.40
   ADP + proton + Phosphoenolpyruvate → ATP + Pyruvate  (cytosol)
   Genes: 405955.13.1763_36.peg or 405955.13.1948_36.peg
   Rhea 18160; KEGG R00200; MetaNetX MNXR103371

31. L-Lactate Dehydrogenase (LDH_L), EC 1.1.1.27
   L-lactate + Nicotinamide adenine dinucleotide ⇌ proton + Nicotinamide adenine dinucleotide - reduced + Pyruvate  (cytosol)
   Genes: APECO1_RS20635 or APECO1_RS20635
   Rhea 23447; KEGG R00703; MetaNetX MNXR101040

32. phosphoenolpyruvate synthase (PPS), EC 2.7.9.2
   ATP + Water + Pyruvate → AMP + 2 proton + Phosphoenolpyruvate + hydrogenphosphate  (cytosol)
   Genes: WP_000069409.1 or APECO1_RS09135
   MetaNetX MNXR4414

33. fructose-1-phosphate kinase (FRUK), EC 2.7.1.56
   ATP + D-Fructose 1-phosphate → ADP + D-Fructose 1,6-bisphosphate + proton  (cytosol)
   Genes: ((WP_000091263.1 or APECO1_RS12120) and unknown gene) or (WP_000053414.1 or APECO1_RS03655)
   MetaNetX MNXR2301

34. Glucose-1-phosphatase, irreversible (G1PPi)
   D-Glucose 1-phosphate + Water → D-glucose + hydrogenphosphate  (cytosol)
   Genes: APECO1_RS05065

35. glucose-1-phosphate adenylyltransferase (GLGC), EC 2.7.7.27
   ATP + D-Glucose 1-phosphate + proton → ADP alpha-D-glucoside(2-) + Diphosphate  (cytosol)
   Genes: (WP_000253971.1 or APECO1_RS19650) and unknown gene
   MetaNetX MNXR33815

36. ATPD-glucose 6-phosphotransferase (HEXb), EC 2.7.1.1
   ATP + beta D-glucose → ADP + beta-D-glucose 6-phosphate + proton  (cytosol)
   Genes: APECO1_RS13460 or WP_000170355.1
   MetaNetX MNXR5673

37. 3-Phospho-D-erythronate hydro-lyase (PEHL)
   3-Phospho-D-erythronate ⇌ Water + Phosphoenol-4-deoxy-3-tetrulosonate  (cytosol)
   Genes: APECO1_RS12605 or WP_001255587.1

38. Phosphofructokinase (PFK_2), EC 2.7.1.11
   ATP + D-Tagatose 6-phosphate → ADP + proton + D-Tagatose 1,6-biphosphate  (cytosol)
   Genes: ((APECO1_RS12120 or WP_000091263.1) and unknown gene) or APECO1_RS22340 or (APECO1_RS03655 or WP_000053414.1)
   MetaNetX MNXR4173